One subsystem of Listeria_monocytogenes_4a_L99 (opencobra/cobratoolbox), a genome-scale metabolic model of Listeria monocytogenes: 33 reactions and 22 genes.

1. Cobinamide adenyltransferase, EC 2.5.1.17
   proton + ATP + Cobinamide <=> Adenosyl cobinamide + triphosphate(5-)  (cytosol)
   Genes: 565047.3.peg.1205 or 565047.3.peg.1161

2. Adenosyl cobinamide kinase, EC 2.7.1.156
   ATP + Adenosyl cobinamide => proton + Adenosyl cobinamide phosphate + ADP  (cytosol)
   Genes: 565047.3.peg.1144

3. Adenosyl cobinamide phosphate guanyltransferase, EC 2.7.7.62
   proton + Adenosyl cobinamide phosphate + GTP => Diphosphate + Adenosine-GDP-cobinamide  (cytosol)
   Genes: 565047.3.peg.1144

4. Adenosylcobalamin 5-phosphate synthase, EC 2.7.8.26
   Adenosine-GDP-cobinamide + N1-(alpha-D-ribosyl)-5,6-dimethylbenzimidazole => proton + Adenosylcobalamin + GMP  (cytosol)
   Genes: 565047.3.peg.1145

5. cob(I)alamin adenosyltransferase, EC 2.5.1.17
   proton + ATP + Cob(I)alamin <=> triphosphate(5-) + Adenosylcobalamin  (cytosol)
   Genes: 565047.3.peg.1205 or 565047.3.peg.1161

6. Adenosyl cobinamide kinase (GTP)
   GTP + Adenosyl cobinamide => proton + Adenosyl cobinamide phosphate + GDP  (cytosol)
   Genes: 565047.3.peg.1144

7. NADH cobIIalamin oxidoreductase
   proton + Nicotinamide adenine dinucleotide + 2 Cob(I)alamin <=> Nicotinamide adenine dinucleotide - reduced + 2 Cob(II)alamin  (cytosol)
   Genes: 565047.3.peg.1139

8. cob(I)yrinic acid a,c-diamide adenosyltransferase, EC 2.5.1.17
   proton + ATP + Cob(I)yrinate a,c diamide => Adenosyl cobyrinate diamide + triphosphate(5-)  (cytosol)
   Genes: 565047.3.peg.1205 or 565047.3.peg.1161

9. adenosylcobyric acid synthase (glutamine-hydrolysing), EC 6.3.5.10
   4 Water + 4 ATP + 4 L-glutamine + Adenosyl cobyrinate diamide => 4 proton + 4 hydrogenphosphate + 4 L-glutamate(1-) + 4 ADP + adenosyl-cobyric acid  (cytosol)
   Genes: 565047.3.peg.1204

10. adenosylcobinamide-phosphate synthase, EC 6.3.1.10
   ATP + adenosyl-cobyric acid + 1-Aminopropan-2-ol => proton + hydrogenphosphate + ADP + Adenosyl cobinamide  (cytosol)
   Genes: 565047.3.peg.1188

11. adenosylcobinamide-phosphate synthase, EC 6.3.1.10
   ATP + adenosyl-cobyric acid + D-1-Aminopropan-2-ol O-phosphate => proton + hydrogenphosphate + Adenosyl cobinamide phosphate + ADP  (cytosol)
   Genes: 565047.3.peg.1188

12. L threonine kinase, EC 2.7.1.177
   ATP + L-threonine => proton + ADP + L-Threonine O-3-phosphate  (cytosol)
   Genes: 565047.3.peg.1167

13. threonine-phosphate decarboxylase
   proton + L-Threonine O-3-phosphate => carbon dioxide + D-1-Aminopropan-2-ol O-phosphate  (cytosol)
   Genes: 565047.3.peg.1166

14. precorrin-3B C17-methyltransferase, EC 2.1.1.131
   S-Adenosyl-L-methionine + Precorrin 3B => 3 proton + S-Adenosyl-L-homocysteine + Precorrin 4  (cytosol)
   Genes: 565047.3.peg.1195

15. precorrin-4 C11-methyltransferase, EC 2.1.1.133
   S-Adenosyl-L-methionine + Precorrin 4 => proton + S-Adenosyl-L-homocysteine + Precorrin 5  (cytosol)
   Genes: 565047.3.peg.1193

16. precorrin-6A reductase, EC 1.3.1.54
   proton + Nicotinamide adenine dinucleotide phosphate - reduced + Precorrin 6A => Nicotinamide adenine dinucleotide phosphate + Precorrin 6B  (cytosol)
   Genes: 565047.3.peg.1196

17. precorrin-6Y C5,15-methyltransferase (decarboxylating), EC 2.1.1.132
   2 S-Adenosyl-L-methionine + Precorrin 6B => 2 proton + carbon dioxide + 2 S-Adenosyl-L-homocysteine + Precorrin 8  (cytosol)
   Genes: 565047.3.peg.1191 or 565047.3.peg.1192

18. precorrin-8X methylmutase, EC 5.4.99.61
   proton + Precorrin 8 => Hydrogenobyrinate  (cytosol)
   Genes: 565047.3.peg.1189

19. Hydrogenobyrinate  <=> Hydrogenobyrinate a,c diamide
   Water + 2 ATP + 2 L-glutamine + Hydrogenobyrinate => proton + Diphosphate + 2 L-glutamate(1-) + 2 ADP + Hydrogenobyrinate a,c diamide  (cytosol)
   Genes: 565047.3.peg.1187

20. alpha-ribazole 5-phosphate phosphatase, EC 3.1.3.73
   Water + N1-(5-Phospho-alpha-D-ribosyl)-5,6-dimethylbenzimidazole => hydrogenphosphate + N1-(alpha-D-ribosyl)-5,6-dimethylbenzimidazole  (cytosol)
   Genes: 565047.3.peg.1146

21. uroporphyrinogen methyltransferase, EC 2.1.1.107
   2 S-Adenosyl-L-methionine + Uroporphyrinogen III => proton + 2 S-Adenosyl-L-homocysteine + dihydrosirohydrochlorin  (cytosol)
   Genes: 565047.3.peg.1197

22. precorrin-2 C20-methyltransferase, EC 2.1.1.130
   S-Adenosyl-L-methionine + dihydrosirohydrochlorin => proton + S-Adenosyl-L-homocysteine + Precorrin 3 A  (cytosol)
   Genes: 565047.3.peg.1199

23. sirohydrochlorin dehydrogenase (NAD), EC 1.3.1.76
   Nicotinamide adenine dinucleotide + dihydrosirohydrochlorin => proton + Nicotinamide adenine dinucleotide - reduced + sirohydrochlorin  (cytosol)
   Genes: 565047.3.peg.1197 or 565047.3.peg.1138

24. sirohydrochlorin cobaltochelatase, irreversible
   Co2+ + sirohydrochlorin => proton + cobalt-precorrin 2  (cytosol)
   Genes: 565047.3.peg.1198

25. precorrin-2 C20-methyltransferase, EC 2.1.1.151
   S-Adenosyl-L-methionine + cobalt-precorrin 2 => proton + S-Adenosyl-L-homocysteine + cobalt-precorrin 3  (cytosol)
   Genes: 565047.3.peg.1199

26. precorrin-3B C17-methyltransferase, EC 2.1.1.131
   S-Adenosyl-L-methionine + cobalt-precorrin 3 => S-Adenosyl-L-homocysteine + cobalt-precorrin 4  (cytosol)
   Genes: 565047.3.peg.1195

27. precorrin-4 C11-methyltransferase, EC 2.1.1.133
   S-Adenosyl-L-methionine + cobalt-precorrin 4 => proton + S-Adenosyl-L-homocysteine + cobalt-precorrin 5  (cytosol)
   Genes: 565047.3.peg.1193

28. precorrin-5 C1-methyltransferase, EC 2.1.1.-
   Water + S-Adenosyl-L-methionine + cobalt-precorrin 5 => proton + S-Adenosyl-L-homocysteine + acetaldehyde + cobalt-precorrin 6  (cytosol)
   Genes: 565047.3.peg.1194

29. precorrin-6A reductase, EC 1.3.1.54
   proton + Nicotinamide adenine dinucleotide phosphate - reduced + cobalt-precorrin 6 => Nicotinamide adenine dinucleotide phosphate + cobalt-dihydro-precorrin 6  (cytosol)
   Genes: 565047.3.peg.1196

30. precorrin-6Y C5,15-methyltransferase (decarboxylating), EC 2.1.1.132
   2 S-Adenosyl-L-methionine + cobalt-dihydro-precorrin 6 => proton + carbon dioxide + 2 S-Adenosyl-L-homocysteine + cobalt-precorrin 8  (cytosol)
   Genes: 565047.3.peg.1192

31. precorrin-8X methylmutase, EC 5.4.99.60
   cobalt-precorrin 8 <=> Cobyrinate  (cytosol)
   Genes: 565047.3.peg.1189

32. Cob(II)yrinate a,c-diamide synthase (glutamine-hydrolysing)
   Water + 2 ATP + 2 L-glutamine + Cobyrinate => proton + Diphosphate + 2 L-glutamate(1-) + 2 ADP + Cob(II)yrinate a,c diamide  (cytosol)
   Genes: 565047.3.peg.1187

33. sirohydrochlorin ferrochelatase, EC 4.99.1.4
   Fe2+ + sirohydrochlorin => 3 proton + Siroheme  (cytosol)

Genes: 565047.3.peg.1144, 565047.3.peg.1188, 565047.3.peg.1204, 565047.3.peg.1145, 565047.3.peg.1205, 565047.3.peg.1161, 565047.3.peg.1139, 565047.3.peg.1199, 565047.3.peg.1195, 565047.3.peg.1193, 565047.3.peg.1194, 565047.3.peg.1192, 565047.3.peg.1196, 565047.3.peg.1189, 565047.3.peg.1187, 565047.3.peg.1167, 565047.3.peg.1191, 565047.3.peg.1146, 565047.3.peg.1198, 565047.3.peg.1197, 565047.3.peg.1138, 565047.3.peg.1166

Subsystem: Vitamin B12 metabolism